# D-Amino acid metabolism - Pseudonocardia sp. HH130630-07
KEGG pathway phh00470
Organism: Pseudonocardia sp. HH130630-07 (Prokaryotes > Bacteria > Actinomycetota > Pseudonocardia)
Projected from a reference pathway through KEGG orthologs, so not all of it need apply to this organism.
Only part of this genome's gene assignments is listed here.
Class: Metabolism > Metabolism of other amino acids

## Reactions
D-Arginine => D-Ornithine. D-Arginine + H2O <=> D-Ornithine + Urea (R02458, EC 3.5.3.10). Catalysed by guanidinobutyrase / D-arginase: AFB00_23200.
L-Alanine <=> D-Alanine (R00401, EC 5.1.1.1). Catalysed by alanine racemase: AFB00_15400.
D-Alanine => D-Alanyl-D-alanine. ATP + 2 D-Alanine <=> ADP + Orthophosphate + D-Alanyl-D-alanine (R01150, EC 6.3.2.4). Catalysed by D-alanine-D-alanine ligase: AFB00_11220, AFB00_19765, AFB00_24310.
D-Glutamine => D-Glutamate. D-Glutamine + H2O <=> D-Glutamate + Ammonia (R01579, EC 3.5.1.2). Catalysed by glutaminase: AFB00_26005, AFB00_26010; phosphoribosylformylglycinamidine synthase subunit PurQ / glutaminase: AFB00_09095.
D-Glutamate => UDP-N-acetylmuramoyl-L-alanyl-D-glutamate. ATP + UDP-N-acetylmuramoyl-L-alanine + D-Glutamate <=> ADP + Orthophosphate + UDP-N-acetylmuramoyl-L-alanyl-D-glutamate (R02783, EC 6.3.2.9). Catalysed by UDP-N-acetylmuramoylalanine--D-glutamate ligase: murD (AFB00_00730).
N-Acetyl-D-glutamate <=> N-Acetyl-L-glutamate (R13097, EC 5.1.1.25). Catalysed by L-Ala-D/L-Glu epimerase / N-acetyl-D-glutamate racemase: AFB00_30410.
L-Glutamate <=> D-Glutamate (R00260, EC 5.1.1.3). Catalysed by glutamate racemase: AFB00_18215.
D-Phenylalanine => Phenylpyruvate. D-Phenylalanine + H2O + Quinone <=> Phenylpyruvate + Ammonia + Hydroquinone (R01374, EC 1.4.5.1). Catalysed by D-amino-acid dehydrogenase: AFB00_25140.
L-Proline <=> D-Proline (R01255, EC 5.1.1.4). Catalysed by proline racemase: AFB00_09930.
LL-2,6-Diaminoheptanedioate <=> meso-2,6-Diaminoheptanedioate (R02735, EC 5.1.1.7). Catalysed by diaminopimelate epimerase: AFB00_21540.
meso-2,6-Diaminoheptanedioate => L-Lysine. meso-2,6-Diaminoheptanedioate <=> L-Lysine + CO2 (R00451, EC 4.1.1.20). Catalysed by diaminopimelate decarboxylase: AFB00_04805.
